Valine, leucine, and isoleucine metabolism in Streptococcus dysgalactiae subsp. dysgalactiae ATCC 27957
Subsystem of AGORA 1.03 Streptococcus dysgalactiae subsp. dysgalactiae ATCC 27957, a genome-scale metabolic model of Streptococcus dysgalactiae subsp. dysgalactiae ATCC 27957. It holds 10 reactions and 7 genes.

reaction | equation | compartment | EC | gene rule | PMID
3 hydroxyisobutyrate dehydrogenase | 3-hydroxy-2-methylpropanoate + NAD+ => 2-methyl-3-oxopropanoate + H+ + NADH | cytosol | - | g.2862.peg.712 | -
Isoleucine Transaminase | 2-Oxoglutarate + L-isoleucine <=> 3-methyl-2-oxopentanoate + L-glutamate(1-) | cytosol | 2.6.1.42 | 663952.3.peg.1164 | -
2-oxoisovalerate dehydrogenase (acylating; 3-methyl-2-oxopentanoate) | 3-methyl-2-oxopentanoate + CoA + NAD+ => 2-methylbutanoyl-CoA(4-) + CO2 + NADH | cytosol | 1.2.1, 1.2.1.25 | unknown gene | -
Leucine Transaminase | 2-Oxoglutarate + L-leucine <=> 4-methyl-2-oxopentanoate + L-glutamate(1-) | cytosol | 2.6.1.42, 2.6.1.6, 2.6.1.67 | 663952.3.peg.1164 | -
2-oxoisovalerate dehydrogenase (acylating; 4-methyl-2-oxopentaoate) | 4-methyl-2-oxopentanoate + CoA + NAD+ <=> CO2 + Isovaleryl-CoA + NADH | cytosol | 1.2.1, 1.2.1.25 | unknown gene | -
Valine Transaminase | 2-Oxoglutarate + L-valine <=> 3-methyl-2-oxobutanoate + L-glutamate(1-) | cytosol | 2.6.1.42, 2.6.1.6 | 663952.3.peg.1164 | -
2-oxoisovalerate dehydrogenase (acylating; 3-methyl-2-oxobutanoate) | 3-methyl-2-oxobutanoate + CoA + NAD+ => CO2 + isobutyryl-CoA(4-) + NADH | cytosol | 1.2.1.25 | - | -
2-Methylacetyl-CoA thiolase | 2-methylacetoacetyl-CoA(4-) + CoA => Acetyl-CoA + Propanoyl-CoA | cytosol | 2.3.1.16, 2.3.1.9 | g.2862.peg.1436 or g.2862.peg.236 | -
Methylmalonyl Coenzyme A Decarboxylase | H+ + (S)-methylmalonyl-CoA(5-) => CO2 + Propanoyl-CoA | cytosol | 4.1.1.41, 4.1.1.9 | g.2862.peg.116 | -
3-oxoacid CoA-transferase (Succinyl-CoA: acetoacetate) | acetoacetate + Succinyl-CoA <=> Acetoacetyl-CoA + Succinate | cytosol | - | g.2862.peg.777 and g.2862.peg.896 | -